One subsystem of Pseudomonas_aeruginosa_S86968_SEED_model (liaochen1988/Source_code_for_Pseudomonas_Metabolomics_Paper), a genome-scale metabolic model of Pseudomonas aeruginosa: 7 reactions and 8 genes.
The model file names no subsystems; reactions are grouped by the subsystem or pathway that their identifiers have in BiGG, VMH, KEGG or MetaCyc, so a group may be only a fragment of its pathway.

1. 4 aminobenzoate NADH oxygen oxidoreductase 1 hydroxylating decarboxylating, EC 1.14.13.27
   NADH + O2 + 2 H+ + ABEE ⇌ H2O + NAD + CO2 + p-Aminophenol  (cytosol_0)
   Genes: fig|287.6631.peg.3084 or fig|287.6631.peg.949

2. 4 aminobenzoate NADPH oxygen oxidoreductase 1 hydroxylating decarboxylating, EC 1.14.13.27
   NADPH + O2 + 2 H+ + ABEE ⇌ H2O + NADP + CO2 + p-Aminophenol  (cytosol_0)
   Genes: fig|287.6631.peg.3084 or fig|287.6631.peg.949

3. Acylamide aminohydrolase, EC 3.5.1.4
   H2O + Benzamide → NH3 + Benzoate  (cytosol_0)
   Genes: fig|287.6631.peg.1256 or fig|287.6631.peg.1753 or fig|287.6631.peg.1468

4. rxn03721, EC 3.1.8.1
   H2O + DNTP ⇌ H+ + PNP + DETP  (cytosol_0)
   Genes: fig|287.6631.peg.3983

5. rxn03837, EC 3.1.8.1
   H2O + Paraoxon ⇌ H+ + PNP + Diethylphosphoric acid  (cytosol_0)
   Genes: fig|287.6631.peg.3983

6. 4-Nitrophenyl phosphate phosphohydrolase, EC 3.1.3.1, 3.1.3.2, 3.1.3.41
   H2O + 4-Nitrophenyl phosphate → Phosphate + PNP  (cytosol_0)
   Genes: fig|287.6631.peg.1832

7. 4 hydroxybenzoate carboxy lyase phenol forming, EC 4.1.1.61
   H+ + 4-Hydroxybenzoate ⇌ CO2 + Phenol  (cytosol_0)
   Genes: fig|287.6631.peg.5873

Subsystem: Aminobenzoate degradation